A KEGG organism pathway
Organism: Acinetobacter baumannii MDR-ZJ06 (Prokaryotes > Bacteria > other Gammaproteobacteria > Acinetobacter) (part 3 of 8)
Derived from the reference map by orthology, which does not show that the pathway is active here.

Reaction sequence 19:
1) Chorismate <=> Anthranilate. Chorismate + Ammonia <=> Anthranilate + Pyruvate + H2O (R00985, EC 4.1.3.27). Catalysed by anthranilate synthase component I: trpE (ABZJ_00322); anthranilate synthase component II: ABZJ_02746. Alternatively: Chorismate + L-Glutamine <=> Anthranilate + Pyruvate + L-Glutamate (R00986, EC 4.1.3.27). Catalysed by anthranilate synthase component I: trpE; anthranilate synthase component II: ABZJ_02746.
2) Anthranilate <=> N-(5-Phospho-D-ribosyl)anthranilate. N-(5-Phospho-D-ribosyl)anthranilate + Diphosphate <=> Anthranilate + 5-Phospho-alpha-D-ribose 1-diphosphate (R01073, EC 2.4.2.18). Catalysed by anthranilate phosphoribosyltransferase: trpD (ABZJ_02749).
3) N-(5-Phospho-D-ribosyl)anthranilate <=> 1-(2-Carboxyphenylamino)-1-deoxy-D-ribulose 5-phosphate (R03509, EC 5.3.1.24). Catalysed by phosphoribosylanthranilate isomerase: ABZJ_03307.
4) 1-(2-Carboxyphenylamino)-1-deoxy-D-ribulose 5-phosphate <=> Indoleglycerol phosphate. 1-(2-Carboxyphenylamino)-1-deoxy-D-ribulose 5-phosphate <=> Indoleglycerol phosphate + CO2 + H2O (R03508, EC 4.1.1.48). Catalysed by indole-3-glycerol phosphate synthase: ABZJ_02750.
5) Indoleglycerol phosphate <=> L-Tryptophan. L-Serine + Indoleglycerol phosphate <=> L-Tryptophan + D-Glyceraldehyde 3-phosphate + H2O (R02722, EC 4.2.1.20). Catalysed by tryptophan synthase alpha chain: ABZJ_03300; tryptophan synthase beta chain: trpB (ABZJ_01893), trpB (ABZJ_03306).

Reaction sequence 20:
1) Acetyl-CoA + Oxaloacetate <=> Citrate. Reaction R00351 (ABZJ_03141, ABZJ_00106), as in step 1 of reaction sequence 3.
2) Citrate <=> cis-Aconitate. Reaction R01325 (acnA, ABZJ_02481), as in step 2 of reaction sequence 3.
3) cis-Aconitate <=> Isocitrate. Reaction R01900 (acnA, ABZJ_02481), as in step 2 of reaction sequence 3.
4) Isocitrate <=> Glyoxylate. Isocitrate <=> Succinate + Glyoxylate (R00479, EC 4.1.3.1). Catalysed by isocitrate/methylisocitrate lyase: ABZJ_01112.
5) Acetyl-CoA + Glyoxylate <=> (S)-Malate. (S)-Malate + CoA <=> Acetyl-CoA + H2O + Glyoxylate (R00472, EC 2.3.3.9). Catalysed by malate synthase: ABZJ_01789.
6) (S)-Malate <=> Oxaloacetate. Reaction R00342 (ABZJ_03404), as in step 10 of reaction sequence 3.

Reaction sequence 21:
1) L-Aspartate <=> 4-Phospho-L-aspartate. Reaction R00480 (ABZJ_01311), as in step 1 of reaction sequence 7.
2) 4-Phospho-L-aspartate <=> L-Aspartate 4-semialdehyde. Reaction R02291 (asd), as in step 2 of reaction sequence 7.
3) L-Aspartate 4-semialdehyde <=> L-Homoserine. L-Homoserine + NAD+ <=> L-Aspartate 4-semialdehyde + NADH + H+ (R01773, EC 1.1.1.3). Catalysed by homoserine dehydrogenase: ABZJ_00289, ABZJ_01911. Alternatively: L-Homoserine + NADP+ <=> L-Aspartate 4-semialdehyde + NADPH + H+ (R01775, EC 1.1.1.3). Catalysed by homoserine dehydrogenase: ABZJ_00289, ABZJ_01911.
4) L-Homoserine <=> O-Phospho-L-homoserine. ATP + L-Homoserine <=> ADP + O-Phospho-L-homoserine (R01771, EC 2.7.1.39). Catalysed by phosphoserine / homoserine phosphotransferase: thrH (ABZJ_03207); homoserine kinase type II: ABZJ_03632.
5) O-Phospho-L-homoserine <=> L-Threonine. O-Phospho-L-homoserine + H2O <=> L-Threonine + Orthophosphate (R01466, EC 4.2.3.1). Catalysed by threonine synthase: ABZJ_00288.

Reaction sequence 22:
1) Xanthine <=> Urate. Xanthine + NAD+ + H2O <=> Urate + NADH + H+ (R02103, EC 1.17.1.4). Catalysed by xanthine dehydrogenase small subunit: xdhA (ABZJ_02754); xanthine dehydrogenase large subunit: xdhB (ABZJ_02753).
2) Urate <=> 5-Hydroxyisourate. Urate + NADH + H+ + Oxygen <=> 5-Hydroxyisourate + NAD+ + H2O (R09514, EC 1.14.13.113). Catalysed by FAD-dependent urate hydroxylase: hpxO (ABZJ_03745).
3) 5-Hydroxyisourate <=> 5-Hydroxy-2-oxo-4-ureido-2,5-dihydro-1H-imidazole-5-carboxylate. 5-Hydroxyisourate + H2O <=> 5-Hydroxy-2-oxo-4-ureido-2,5-dihydro-1H-imidazole-5-carboxylate (R06601, EC 3.5.2.17). Catalysed by 5-hydroxyisourate hydrolase: uraH (ABZJ_03742).
4) 5-Hydroxy-2-oxo-4-ureido-2,5-dihydro-1H-imidazole-5-carboxylate <=> (S)-Allantoin. 5-Hydroxy-2-oxo-4-ureido-2,5-dihydro-1H-imidazole-5-carboxylate <=> (S)-Allantoin + CO2 (R06604, EC 4.1.1.97). Catalysed by 2-oxo-4-hydroxy-4-carboxy-5-ureidoimidazoline decarboxylase: uraD (ABZJ_03741).
5) (S)-Allantoin <=> Allantoate. (S)-Allantoin + H2O <=> Allantoate (R02425, EC 3.5.2.5). Catalysed by allantoinase: puuE (ABZJ_03740).
6) Allantoate <=> Urea. Allantoate + H2O <=> (S)-Ureidoglycolate + Urea (R02422, EC 3.5.3.4). Catalysed by allantoicase: ABZJ_03746.

Reaction sequence 23:
1) UDP <=> dUDP. Reaction R02018 (ABZJ_00744, ABZJ_00742), as in step 7 of reaction sequence 13.
2) dUDP <=> dUTP. Reaction R02331 (ABZJ_00539), as in step 8 of reaction sequence 13.
3) dUTP <=> dUMP. dUTP + H2O <=> dUMP + Diphosphate (R02100, EC 3.6.1.23). Catalysed by dUTP diphosphatase: ABZJ_00877.
4) dUMP <=> dTMP. dUMP + 5,10-Methylenetetrahydrofolate <=> Dihydrofolate + dTMP (R02101, EC 2.1.1.45). Catalysed by thymidylate synthase: thyA (ABZJ_00499).
5) dTMP <=> dTDP. ATP + dTMP <=> ADP + dTDP (R02094, EC 2.7.4.9). Catalysed by dTMP kinase: ABZJ_02987.
6) dTDP <=> dTTP. ATP + dTDP <=> ADP + dTTP (R02093, EC 2.7.4.6). Catalysed by nucleoside-diphosphate kinase: ABZJ_00539.

Reaction sequence 24 (genes listed for only part of it):
1) AMP <=> IMP. Reaction R00181. No gene is listed for this step.
2) IMP <=> Inosine. IMP + H2O <=> Inosine + Orthophosphate (R01126, EC 3.1.3.5, 3.1.3.-). Catalysed by 5'-nucleotidase: ABZJ_01962; 5'/3'-nucleotidase: ABZJ_02887; GMP/IMP 5'-nucleotidase: ABZJ_02262.
3) From the substrate of step 1: AMP <=> Adenosine. AMP + H2O <=> Adenosine + Orthophosphate (R00183, EC 3.1.3.5). Catalysed by 5'-nucleotidase: ABZJ_01962; 5'/3'-nucleotidase: ABZJ_02887.
4) Adenosine <=> Inosine. Adenosine + H2O <=> Inosine + Ammonia (R01560, EC 3.5.4.4). Catalysed by adenosine deaminase: ABZJ_00693; purine-nucleoside/S-methyl-5'-thioadenosine phosphorylase / adenosine deaminase: pgeF (ABZJ_00836).
5) Inosine <=> Hypoxanthine. Inosine + Orthophosphate <=> Hypoxanthine + alpha-D-Ribose 1-phosphate (R01863, EC 2.4.2.1). Catalysed by purine-nucleoside/S-methyl-5'-thioadenosine phosphorylase / adenosine deaminase: pgeF; purine/pyrimidine-nucleoside phosphorylase: ABZJ_00367.
6) Hypoxanthine <=> Xanthine. Hypoxanthine + NAD+ + H2O <=> Xanthine + NADH + H+ (R01768, EC 1.17.1.4). Catalysed by xanthine dehydrogenase small subunit: xdhA; xanthine dehydrogenase large subunit: xdhB.
7) Xanthine <=> Urate. Reaction R02103 (xdhA, xdhB), as in step 1 of reaction sequence 22.

Reaction sequence 25:
1) L-Glutamate <=> N-Acetyl-L-glutamate. Acetyl-CoA + L-Glutamate <=> CoA + N-Acetyl-L-glutamate (R00259, EC 2.3.1.1). Catalysed by glutamate N-acetyltransferase / amino-acid N-acetyltransferase: argJ (ABZJ_00691); amino-acid N-acetyltransferase: ABZJ_00054.
2) N-Acetyl-L-glutamate <=> N-Acetyl-L-glutamate 5-phosphate. ATP + N-Acetyl-L-glutamate <=> ADP + N-Acetyl-L-glutamate 5-phosphate (R02649, EC 2.7.2.8). Catalysed by acetylglutamate kinase: argB (ABZJ_00879).
3) N-Acetyl-L-glutamate 5-phosphate <=> N-Acetyl-L-glutamate 5-semialdehyde. N-Acetyl-L-glutamate 5-semialdehyde + Orthophosphate + NADP+ <=> N-Acetyl-L-glutamate 5-phosphate + NADPH + H+ (R03443, EC 1.2.1.38). Catalysed by N-acetyl-gamma-glutamyl-phosphate reductase: ABZJ_02204.
4) N-Acetyl-L-glutamate 5-semialdehyde <=> N-Acetylornithine. N-Acetylornithine + 2-Oxoglutarate <=> N-Acetyl-L-glutamate 5-semialdehyde + L-Glutamate (R02283, EC 2.6.1.11). Catalysed by acetylornithine/N-succinyldiaminopimelate aminotransferase: ABZJ_02232.
5) N-Acetylornithine <=> L-Ornithine. N-Acetylornithine + L-Glutamate <=> L-Ornithine + N-Acetyl-L-glutamate (R02282, EC 2.3.1.35). Catalysed by glutamate N-acetyltransferase / amino-acid N-acetyltransferase: argJ.

Reaction sequence 26:
1) IMP <=> Xanthosine 5'-phosphate. IMP + NAD+ + H2O <=> Xanthosine 5'-phosphate + NADH + H+ (R01130, EC 1.1.1.205). Catalysed by IMP dehydrogenase: guaB (ABZJ_03710).
2) Xanthosine 5'-phosphate <=> GMP. ATP + Xanthosine 5'-phosphate + Ammonia <=> AMP + Diphosphate + GMP (R01230, EC 6.3.5.2). Catalysed by GMP synthase (glutamine-hydrolysing): ABZJ_00157, ABZJ_02457. Alternatively: ATP + Xanthosine 5'-phosphate + L-Glutamine + H2O <=> AMP + Diphosphate + GMP + L-Glutamate (R01231, EC 6.3.5.2). Catalysed by GMP synthase (glutamine-hydrolysing): ABZJ_00157, ABZJ_02457.
3) GMP <=> GDP. ATP + GMP <=> ADP + GDP (R00332, EC 2.7.4.8). Catalysed by guanylate kinase: ABZJ_03557.
4) GDP <=> GTP. ATP + GDP <=> ADP + GTP (R00330, EC 2.7.4.6). Catalysed by nucleoside-diphosphate kinase: ABZJ_00539.

Reaction sequence 27:
1) UMP <=> UDP. ATP + UMP <=> ADP + UDP (R00158, EC 2.7.4.22). Catalysed by uridylate kinase: ABZJ_02278.
2) UDP <=> UTP. ATP + UDP <=> ADP + UTP (R00156, EC 2.7.4.6). Catalysed by nucleoside-diphosphate kinase: ABZJ_00539.
3) UTP <=> CTP. ATP + UTP + Ammonia <=> ADP + Orthophosphate + CTP (R00571, EC 6.3.4.2). Catalysed by CTP synthase: ABZJ_02190. Alternatively: ATP + UTP + L-Glutamine + H2O <=> ADP + Orthophosphate + CTP + L-Glutamate (R00573, EC 6.3.4.2). Catalysed by CTP synthase: ABZJ_02190.
4) CTP <=> CDP. ATP + CDP <=> ADP + CTP (R00570, EC 2.7.4.6). Catalysed by nucleoside-diphosphate kinase: ABZJ_00539.

Reaction sequence 28:
1) D-Fructose 6-phosphate + D-Glyceraldehyde 3-phosphate <=> D-Erythrose 4-phosphate + D-Xylulose 5-phosphate (R01067, EC 2.2.1.1). Catalysed by transketolase: ABZJ_01072, ABZJ_01073, tkt (ABZJ_01728).
2) D-Erythrose 4-phosphate + D-Fructose 6-phosphate <=> Sedoheptulose 7-phosphate + D-Glyceraldehyde 3-phosphate. Sedoheptulose 7-phosphate + D-Glyceraldehyde 3-phosphate <=> D-Erythrose 4-phosphate + D-Fructose 6-phosphate (R08575, EC 2.2.1.2). Catalysed by transaldolase: tal (ABZJ_02410).
3) Sedoheptulose 7-phosphate + D-Glyceraldehyde 3-phosphate <=> D-Ribose 5-phosphate + D-Xylulose 5-phosphate (R01641, EC 2.2.1.1). Catalysed by transketolase: ABZJ_01072, ABZJ_01073, tkt.
4) D-Xylulose 5-phosphate <=> D-Ribulose 5-phosphate. D-Ribulose 5-phosphate <=> D-Xylulose 5-phosphate (R01529, EC 5.1.3.1). Catalysed by ribulose-phosphate 3-epimerase: ABZJ_00683.
5) D-Ribulose 5-phosphate <=> D-Ribose 5-phosphate. D-Ribose 5-phosphate <=> D-Ribulose 5-phosphate (R01056, EC 5.3.1.6). Catalysed by ribose 5-phosphate isomerase A: ABZJ_02208.

Reaction sequence 29:
1) Pantothenate <=> D-4'-Phosphopantothenate. ATP + Pantothenate <=> ADP + D-4'-Phosphopantothenate (R03018, EC 2.7.1.33). Catalysed by type III pantothenate kinase: ABZJ_00794.
2) D-4'-Phosphopantothenate <=> (R)-4'-Phosphopantothenoyl-L-cysteine. CTP + D-4'-Phosphopantothenate + L-Cysteine <=> CMP + Diphosphate + (R)-4'-Phosphopantothenoyl-L-cysteine (R04231, EC 6.3.2.5). Catalysed by phosphopantothenoylcysteine decarboxylase / phosphopantothenate---cysteine ligase: coaBC (ABZJ_03353).
3) (R)-4'-Phosphopantothenoyl-L-cysteine <=> Pantetheine 4'-phosphate. (R)-4'-Phosphopantothenoyl-L-cysteine <=> Pantetheine 4'-phosphate + CO2 (R03269, EC 4.1.1.36). Catalysed by phosphopantothenoylcysteine decarboxylase / phosphopantothenate---cysteine ligase: coaBC.
4) Pantetheine 4'-phosphate <=> Dephospho-CoA. ATP + Pantetheine 4'-phosphate <=> Diphosphate + Dephospho-CoA (R03035, EC 2.7.7.3). Catalysed by pantetheine-phosphate adenylyltransferase: ABZJ_00839.
5) Dephospho-CoA <=> CoA. ATP + Dephospho-CoA <=> ADP + CoA (R00130, EC 2.7.1.24). Catalysed by dephospho-CoA kinase: ABZJ_00370.

Reaction sequence 30:
1) Pimeloyl-[acyl-carrier protein] <=> 8-Amino-7-oxononanoate. Pimeloyl-[acyl-carrier protein] + L-Alanine <=> 8-Amino-7-oxononanoate + Acyl-carrier protein + CO2 (R10124, EC 2.3.1.47). Catalysed by 8-amino-7-oxononanoate synthase: ABZJ_00807.
2) New starting compound: Pimeloyl-CoA <=> 8-Amino-7-oxononanoate. Pimeloyl-CoA + L-Alanine <=> 8-Amino-7-oxononanoate + CoA + CO2 (R03210, EC 2.3.1.47). Catalysed by 8-amino-7-oxononanoate synthase: ABZJ_00807.
3) 8-Amino-7-oxononanoate <=> 7,8-Diaminononanoate. S-Adenosyl-L-methionine + 8-Amino-7-oxononanoate <=> S-Adenosyl-4-methylthio-2-oxobutanoate + 7,8-Diaminononanoate (R03231, EC 2.6.1.62). Catalysed by adenosylmethionine---8-amino-7-oxononanoate aminotransferase: ABZJ_00806.
4) 7,8-Diaminononanoate <=> Dethiobiotin. ATP + 7,8-Diaminononanoate + CO2 <=> ADP + Orthophosphate + Dethiobiotin (R03182, EC 6.3.3.3). Catalysed by dethiobiotin synthetase: bioD (ABZJ_00809).
5) Dethiobiotin <=> Biotin. Dethiobiotin + Sulfur donor + 2 S-Adenosyl-L-methionine + 2 e- + 2 H+ <=> Biotin + 2 L-Methionine + 2 5'-Deoxyadenosine (R01078, EC 2.8.1.6). Catalysed by biotin synthase: ABZJ_01716.

Reaction sequence 31:
1) L-Arginine <=> N2-Succinyl-L-arginine. Succinyl-CoA + L-Arginine <=> CoA + N2-Succinyl-L-arginine (R00832, EC 2.3.1.109). Catalysed by arginine N-succinyltransferase: ABZJ_03515.
2) N2-Succinyl-L-arginine <=> N2-Succinyl-L-ornithine. N2-Succinyl-L-arginine + 2 H2O <=> N2-Succinyl-L-ornithine + CO2 + 2 Ammonia (R04189, EC 3.5.3.23). Catalysed by succinylarginine dihydrolase: ABZJ_03513.
3) N2-Succinyl-L-ornithine <=> N-Succinyl-L-glutamate 5-semialdehyde. N2-Succinyl-L-ornithine + 2-Oxoglutarate <=> N-Succinyl-L-glutamate 5-semialdehyde + L-Glutamate (R04217, EC 2.6.1.81). Catalysed by succinylornithine aminotransferase: ABZJ_03516.
4) N-Succinyl-L-glutamate 5-semialdehyde <=> N-Succinyl-L-glutamate. N-Succinyl-L-glutamate 5-semialdehyde + NAD+ + H2O <=> N-Succinyl-L-glutamate + NADH + H+ (R05049, EC 1.2.1.71). Catalysed by succinylglutamic semialdehyde dehydrogenase: astD (ABZJ_03514).
5) N-Succinyl-L-glutamate <=> L-Glutamate. N-Succinyl-L-glutamate + H2O <=> L-Glutamate + Succinate (R00411, EC 3.5.1.96). Catalysed by succinylglutamate desuccinylase: astE (ABZJ_03512).

Reaction sequence 32:
1) IMP <=> N6-(1,2-Dicarboxyethyl)-AMP. GTP + IMP + L-Aspartate <=> GDP + Orthophosphate + N6-(1,2-Dicarboxyethyl)-AMP (R01135, EC 6.3.4.4). Catalysed by adenylosuccinate synthase: ABZJ_01316.
2) N6-(1,2-Dicarboxyethyl)-AMP <=> AMP. N6-(1,2-Dicarboxyethyl)-AMP <=> Fumarate + AMP (R01083, EC 4.3.2.2). Catalysed by adenylosuccinate lyase: ABZJ_02895.
3) AMP <=> ADP. ATP + AMP <=> 2 ADP (R00127, EC 2.7.4.3). Catalysed by adenylate kinase: ABZJ_01128.
4) ADP <=> ATP. ATP + NDP <=> ADP + Nucleoside triphosphate (R00331, EC 2.7.4.6). Catalysed by nucleoside-diphosphate kinase: ABZJ_00539.

Reaction sequence 33:
1) D-Ribulose 5-phosphate <=> D-Arabinose 5-phosphate. D-Arabinose 5-phosphate <=> D-Ribulose 5-phosphate (R01530, EC 5.3.1.13). Catalysed by arabinose-5-phosphate isomerase: ABZJ_01385.
2) D-Arabinose 5-phosphate <=> 3-Deoxy-D-manno-octulosonate 8-phosphate. 3-Deoxy-D-manno-octulosonate 8-phosphate + Orthophosphate <=> Phosphoenolpyruvate + D-Arabinose 5-phosphate + H2O (R03254, EC 2.5.1.55). Catalysed by 2-dehydro-3-deoxyphosphooctonate aldolase (KDO 8-P synthase): ABZJ_02189.
3) 3-Deoxy-D-manno-octulosonate 8-phosphate <=> 3-Deoxy-D-manno-octulosonate. 3-Deoxy-D-manno-octulosonate 8-phosphate + H2O <=> 3-Deoxy-D-manno-octulosonate + Orthophosphate (R03350, EC 3.1.3.45). Catalysed by 3-deoxy-D-manno-octulosonate 8-phosphate phosphatase (KDO 8-P phosphatase): ABZJ_01386.
4) 3-Deoxy-D-manno-octulosonate <=> CMP-3-deoxy-D-manno-octulosonate. CTP + 3-Deoxy-D-manno-octulosonate <=> Diphosphate + CMP-3-deoxy-D-manno-octulosonate (R03351, EC 2.7.7.38). Catalysed by 3-deoxy-manno-octulosonate cytidylyltransferase (CMP-KDO synthetase): ABZJ_01766.

Reaction sequence 34 (genes listed for only part of it):
1) L-Histidine <=> Urocanate. L-Histidine <=> Urocanate + Ammonia (R01168, EC 4.3.1.3). Catalysed by histidine ammonia-lyase: ABZJ_00556, hutH (ABZJ_03791).
2) Urocanate <=> 4-Imidazolone-5-propanoate. 4-Imidazolone-5-propanoate <=> Urocanate + H2O (R02914, EC 4.2.1.49). Catalysed by urocanate hydratase: hutU (ABZJ_03793).
3) 4-Imidazolone-5-propanoate <=> N-Formimino-L-glutamate. 4-Imidazolone-5-propanoate + H2O <=> N-Formimino-L-glutamate (R02288, EC 3.5.2.7). Catalysed by imidazolonepropionase: ABZJ_03789.
4) N-Formimino-L-glutamate <=> N-Formyl-L-glutamate. Reaction R02286. No gene is listed for this step.
5) N-Formyl-L-glutamate <=> L-Glutamate. Reaction R00525. No gene is listed for this step.
* Alternative to steps 4-5: N-Formimino-L-glutamate <=> L-Glutamate. N-Formimino-L-glutamate + H2O <=> L-Glutamate + Formamide (R02285, EC 3.5.3.8). Catalysed by formiminoglutamase: hutG (ABZJ_03788).

Reaction sequence 35:
1) Catechol <=> cis,cis-Muconate. Catechol + Oxygen <=> cis,cis-Muconate (R00817, EC 1.13.11.1). Catalysed by catechol 1,2-dioxygenase: catA (ABZJ_02139).
2) cis,cis-Muconate <=> (S)-5-Oxo-2,5-dihydrofuran-2-acetate (R06989, EC 5.5.1.1). Catalysed by muconate cycloisomerase: ABZJ_02137.
3) (S)-5-Oxo-2,5-dihydrofuran-2-acetate <=> 2-Oxo-2,3-dihydrofuran-5-acetate (R06990, EC 5.3.3.4). Catalysed by muconolactone D-isomerase: catC (ABZJ_02138).
4) 2-Oxo-2,3-dihydrofuran-5-acetate <=> 3-Oxoadipate. 2-Oxo-2,3-dihydrofuran-5-acetate + H2O <=> 3-Oxoadipate (R02991, EC 3.1.1.24). Catalysed by 3-oxoadipate enol-lactonase: pcaD (ABZJ_02143), pcaD (ABZJ_02180).

Reaction sequence 36:
1) 3-Methyl-2-oxobutanoic acid + Acetyl-CoA <=> alpha-Isopropylmalate. alpha-Isopropylmalate + CoA <=> Acetyl-CoA + 3-Methyl-2-oxobutanoic acid + H2O (R01213, EC 2.3.3.13). Catalysed by 2-isopropylmalate synthase: leuA (ABZJ_00514).
2) alpha-Isopropylmalate => (2R,3S)-3-Isopropylmalate. alpha-Isopropylmalate <=> 2-Isopropylmaleate + H2O (R03968, EC 4.2.1.33). Catalysed by 3-isopropylmalate/(R)-2-methylmalate dehydratase large subunit: leuC (ABZJ_00456); 3-isopropylmalate/(R)-2-methylmalate dehydratase small subunit: leuD (ABZJ_00457). Then: (2R,3S)-3-Isopropylmalate <=> 2-Isopropylmaleate + H2O (R04001, EC 4.2.1.33). Catalysed by 3-isopropylmalate/(R)-2-methylmalate dehydratase large subunit: leuC; 3-isopropylmalate/(R)-2-methylmalate dehydratase small subunit: leuD.
3) (2R,3S)-3-Isopropylmalate <=> 4-Methyl-2-oxopentanoate. (2R,3S)-3-Isopropylmalate + NAD+ <=> (2S)-2-Isopropyl-3-oxosuccinate + NADH + H+ (R04426, EC 1.1.1.85). Catalysed by 3-isopropylmalate dehydrogenase: leuB (ABZJ_00459). Then: 4-Methyl-2-oxopentanoate + CO2 <=> (2S)-2-Isopropyl-3-oxosuccinate (R01652). Non-enzymatic.

Reaction sequence 37:
1) Octanoyl-[acp] <=> [Lipoyl-carrier protein E2]-N6-octanoyl-L-lysine. Octanoyl-[acp] + Lipoyl-carrier protein E2 <=> [Lipoyl-carrier protein E2]-N6-octanoyl-L-lysine + Acyl-carrier protein (R12427, EC 2.3.1.181). Catalysed by lipoyl(octanoyl) transferase: lipB (ABZJ_03150).
2) [Lipoyl-carrier protein E2]-N6-octanoyl-L-lysine <=> Enzyme N6-(dihydrolipoyl)lysine. [Lipoyl-carrier protein E2]-N6-octanoyl-L-lysine + [Fe-S] cluster scaffold protein carrying a [4Fe-4S]2+ cluster + 2 S-Adenosyl-L-methionine + 2 Reduced [2Fe-2S] ferredoxin + 8 H+ <=> Enzyme N6-(dihydrolipoyl)lysine + [Fe-S] cluster scaffold protein + 2 Hydrogen sulfide + 4 Fe2+ + 2 L-Methionine + 2 5'-Deoxyadenosine + 2 Oxidized [2Fe-2S] ferredoxin (R12423, EC 2.8.1.8). Catalysed by lipoyl synthase: lipA (ABZJ_01899), lipA (ABZJ_02725).
3) From the substrate of step 1: Octanoyl-[acp] <=> [Glycine cleavage system H]-N6-octanoyl-L-lysine. Octanoyl-[acp] + Glycine cleavage system H <=> [Glycine cleavage system H]-N6-octanoyl-L-lysine + Acyl-carrier protein (R12428, EC 2.3.1.181). Catalysed by lipoyl(octanoyl) transferase: lipB.
4) [Glycine cleavage system H]-N6-octanoyl-L-lysine <=> Dihydrolipoylprotein. [Glycine cleavage system H]-N6-octanoyl-L-lysine + [Fe-S] cluster scaffold protein carrying a [4Fe-4S]2+ cluster + 2 S-Adenosyl-L-methionine + 2 Reduced [2Fe-2S] ferredoxin + 8 H+ <=> Dihydrolipoylprotein + [Fe-S] cluster scaffold protein + 2 Hydrogen sulfide + 4 Fe2+ + 2 L-Methionine + 2 5'-Deoxyadenosine + 2 Oxidized [2Fe-2S] ferredoxin (R12424, EC 2.8.1.8). Catalysed by lipoyl synthase: lipA.

Reaction sequence 38:
1) UDP-N-acetyl-alpha-D-glucosamine <=> UDP-2-acetamido-2,6-dideoxy-beta-L-arabino-hexos-4-ulose. UDP-N-acetyl-alpha-D-glucosamine <=> UDP-2-acetamido-2,6-dideoxy-beta-L-arabino-hexos-4-ulose + H2O (R09697, EC 4.2.1.115). Catalysed by UDP-N-acetylglucosamine 4,6-dehydratase: ABZJ_00087.
2) UDP-2-acetamido-2,6-dideoxy-beta-L-arabino-hexos-4-ulose <=> UDP-2-acetamido-2,6-dideoxy-beta-L-lyxo-4-hexulose (R12553, EC 1.1.1.367). Catalysed by UDP-2-acetamido-2,6-beta-L-arabino-hexul-4-ose reductase: ABZJ_00088.
3) UDP-2-acetamido-2,6-dideoxy-beta-L-lyxo-4-hexulose <=> UDP-2-acetamido-2,6-dideoxy-beta-L-talose. UDP-2-acetamido-2,6-dideoxy-beta-L-lyxo-4-hexulose + NADPH + H+ <=> UDP-2-acetamido-2,6-dideoxy-beta-L-talose + NADP+ (R12552, EC 1.1.1.367). Catalysed by UDP-2-acetamido-2,6-beta-L-arabino-hexul-4-ose reductase: ABZJ_00088.
4) UDP-2-acetamido-2,6-dideoxy-beta-L-talose <=> UDP-N-acetyl-beta-L-fucosamine (R10676, EC 5.1.3.28). Catalysed by UDP-N-acetyl-L-fucosamine synthase: ABZJ_00089.

Reaction sequence 39:
1) Hydroxyproline <=> cis-4-Hydroxy-D-proline (R03296, EC 5.1.1.8). Catalysed by 4-hydroxyproline epimerase: ABZJ_01488.
2) cis-4-Hydroxy-D-proline <=> 1-Pyrroline-4-hydroxy-2-carboxylate. cis-4-Hydroxy-D-proline + Acceptor <=> 1-Pyrroline-4-hydroxy-2-carboxylate + Reduced acceptor (R11428, EC 1.5.99.-). Catalysed by D-hydroxyproline dehydrogenase subunit beta: ABZJ_01489; D-hydroxyproline dehydrogenase subunit alpha: ABZJ_01491; D-hydroxyproline dehydrogenase subunit gamma: ABZJ_01490.
3) 1-Pyrroline-4-hydroxy-2-carboxylate <=> 2,5-Dioxopentanoate. 1-Pyrroline-4-hydroxy-2-carboxylate + H2O <=> 2,5-Dioxopentanoate + Ammonia (R02280, EC 3.5.4.22). Catalysed by 1-pyrroline-4-hydroxy-2-carboxylate deaminase: ABZJ_01485.
4) 2,5-Dioxopentanoate <=> 2-Oxoglutarate. 2,5-Dioxopentanoate + NADP+ + H2O <=> 2-Oxoglutarate + NADPH + H+ (R00264, EC 1.2.1.26, 1.2.1.3). Catalysed by aldehyde dehydrogenase (NAD+): ABZJ_02803; 2,5-dioxopentanoate dehydrogenase: ABZJ_01494, ABZJ_02068, ABZJ_02130.

Reaction sequence 40:
1) GMP <=> Guanosine. GMP + H2O <=> Guanosine + Orthophosphate (R01227, EC 3.1.3.5, 3.1.3.-). Catalysed by 5'-nucleotidase: ABZJ_01962; 5'/3'-nucleotidase: ABZJ_02887; GMP/IMP 5'-nucleotidase: ABZJ_02262.
2) Guanosine <=> Guanine. Guanosine + Orthophosphate <=> Guanine + alpha-D-Ribose 1-phosphate (R02147, EC 2.4.2.1). Catalysed by purine-nucleoside/S-methyl-5'-thioadenosine phosphorylase / adenosine deaminase: pgeF; purine/pyrimidine-nucleoside phosphorylase: ABZJ_00367.
3) Guanine <=> Xanthine. Guanine + H2O <=> Xanthine + Ammonia (R01676, EC 3.5.4.3). Catalysed by guanine deaminase: guaD (ABZJ_00016), ABZJ_01473.
4) Xanthine <=> Urate. Reaction R02103 (xdhA, xdhB), as in step 1 of reaction sequence 22.

Reaction sequence 41:
1) 5-(2-Hydroxyethyl)-4-methylthiazole <=> 4-Methyl-5-(2-phosphooxyethyl)thiazole. ATP + 5-(2-Hydroxyethyl)-4-methylthiazole <=> ADP + 4-Methyl-5-(2-phosphooxyethyl)thiazole (R04448, EC 2.7.1.50). Catalysed by hydroxyethylthiazole kinase: ABZJ_02446.
2) New starting compound: 4-Amino-5-hydroxymethyl-2-methylpyrimidine <=> 4-Amino-2-methyl-5-(phosphooxymethyl)pyrimidine. ATP + 4-Amino-5-hydroxymethyl-2-methylpyrimidine <=> ADP + 4-Amino-2-methyl-5-(phosphooxymethyl)pyrimidine (R03471, EC 2.7.1.49). Catalysed by hydroxymethylpyrimidine/phosphomethylpyrimidine kinase: ABZJ_00821.
3) 4-Amino-2-methyl-5-(phosphooxymethyl)pyrimidine <=> 4-Amino-5-hydroxymethyl-2-methylpyrimidine diphosphate. ATP + 4-Amino-2-methyl-5-(phosphooxymethyl)pyrimidine <=> ADP + 4-Amino-5-hydroxymethyl-2-methylpyrimidine diphosphate (R04509, EC 2.7.4.7). Catalysed by hydroxymethylpyrimidine/phosphomethylpyrimidine kinase: ABZJ_00821.
4) 4-Amino-5-hydroxymethyl-2-methylpyrimidine diphosphate + 4-Methyl-5-(2-phosphooxyethyl)thiazole <=> Thiamin monophosphate. 4-Amino-5-hydroxymethyl-2-methylpyrimidine diphosphate + 4-Methyl-5-(2-phosphooxyethyl)thiazole <=> Diphosphate + Thiamin monophosphate (R03223, EC 2.5.1.3). Catalysed by thiamine-phosphate pyrophosphorylase: ABZJ_02920.

Reaction sequence 42:
1) 1,6-Anhydro-N-acetyl-beta-muramate <=> N-Acetylmuramic acid 6-phosphate. ATP + 1,6-Anhydro-N-acetyl-beta-muramate + H2O <=> ADP + N-Acetylmuramic acid 6-phosphate (R12755, EC 2.7.1.170). Catalysed by anhydro-N-acetylmuramic acid kinase: ABZJ_03855.
2) N-Acetylmuramic acid 6-phosphate <=> N-Acetylmuramate. N-Acetylmuramic acid 6-phosphate + H2O <=> N-Acetylmuramate + Orthophosphate (R11785, EC 3.1.3.105). Catalysed by N-acetyl-D-muramate 6-phosphate phosphatase: ABZJ_00058.
3) N-Acetylmuramate <=> N-Acetylmuramic acid alpha-1-phosphate. N-Acetylmuramate + ATP <=> N-Acetylmuramic acid alpha-1-phosphate + ADP (R11024, EC 2.7.1.221). Catalysed by N-acetylmuramate 1-kinase: ABZJ_01757.
4) N-Acetylmuramic acid alpha-1-phosphate <=> UDP-N-acetylmuramate. N-Acetylmuramic acid alpha-1-phosphate + UTP <=> UDP-N-acetylmuramate + Diphosphate (R11025, EC 2.7.7.99). Catalysed by N-acetyl-alpha-D-muramate 1-phosphate uridylyltransferase: ABZJ_01758.

Reaction sequence 43:
1) 3-Phospho-D-glycerate <=> 3-Phosphonooxypyruvate. 3-Phospho-D-glycerate + NAD+ <=> 3-Phosphonooxypyruvate + NADH + H+ (R01513, EC 1.1.1.95). Catalysed by D-3-phosphoglycerate dehydrogenase / 2-oxoglutarate reductase: ABZJ_02076, ABZJ_03537.
2) 3-Phosphonooxypyruvate <=> O-Phospho-L-serine. O-Phospho-L-serine + 2-Oxoglutarate <=> 3-Phosphonooxypyruvate + L-Glutamate (R04173, EC 2.6.1.52). Catalysed by phosphoserine aminotransferase: serC (ABZJ_03044).
3) O-Phospho-L-serine <=> L-Serine. O-Phospho-L-serine + H2O <=> L-Serine + Orthophosphate (R00582, EC 3.1.3.3). Catalysed by phosphoserine phosphatase: serB (ABZJ_03776); phosphoserine / homoserine phosphotransferase: thrH.

Reaction sequence 44:
1) Chorismate <=> Prephenate (R01715, EC 5.4.99.5). Catalysed by chorismate mutase: ABZJ_02439; chorismate mutase / prephenate dehydratase: pheA (ABZJ_02667).
2) Prephenate <=> Phenylpyruvate. Prephenate <=> Phenylpyruvate + H2O + CO2 (R01373, EC 4.2.1.51). Catalysed by chorismate mutase / prephenate dehydratase: pheA.
3) Phenylpyruvate <=> L-Phenylalanine. L-Phenylalanine + 2-Oxoglutarate <=> Phenylpyruvate + L-Glutamate (R00694, EC 2.6.1.1, 2.6.1.57, 2.6.1.9). Catalysed by aspartate aminotransferase: ABZJ_02969; histidinol-phosphate aminotransferase: ABZJ_00667; aromatic-amino-acid transaminase: ABZJ_00103.

Reaction sequence 45:
1) Chorismate <=> Prephenate. Reaction R01715 (ABZJ_02439, pheA), as in step 1 of reaction sequence 44.
2) Prephenate <=> L-Arogenate. Oxaloacetate + L-Arogenate <=> L-Aspartate + Prephenate (R01731, EC 2.6.1.57). Catalysed by aromatic-amino-acid transaminase: ABZJ_00103.
3) L-Arogenate <=> L-Tyrosine. L-Arogenate + NAD+ <=> L-Tyrosine + CO2 + NADH + H+ (R00732, EC 1.3.1.43). Catalysed by cyclohexadieny/prephenate dehydrogenase / 3-phosphoshikimate 1-carboxyvinyltransferase: ABZJ_02666.

Reaction sequence 46:
1) L-Glutamate <=> L-Glutamyl 5-phosphate. ATP + L-Glutamate <=> ADP + L-Glutamyl 5-phosphate (R00239, EC 2.7.2.11). Catalysed by glutamate 5-kinase: ABZJ_02958.
2) L-Glutamyl 5-phosphate <=> L-Glutamate 5-semialdehyde. L-Glutamate 5-semialdehyde + Orthophosphate + NADP+ <=> L-Glutamyl 5-phosphate + NADPH + H+ (R03313, EC 1.2.1.41). Catalysed by glutamate-5-semialdehyde dehydrogenase: ABZJ_00531.
3) L-Glutamate 5-semialdehyde <=> (S)-1-Pyrroline-5-carboxylate. L-Glutamate 5-semialdehyde <=> (S)-1-Pyrroline-5-carboxylate + H2O (R03314). Non-enzymatic.
4) (S)-1-Pyrroline-5-carboxylate <=> L-Proline. L-Proline + NADP+ <=> (S)-1-Pyrroline-5-carboxylate + NADPH + H+ (R01251, EC 1.5.1.2). Catalysed by pyrroline-5-carboxylate reductase: ABZJ_00647, ABZJ_01372.

Reaction sequence 47:
1) Choline <=> Betaine aldehyde. Choline + Acceptor <=> Betaine aldehyde + Reduced acceptor (R01025, EC 1.1.99.1). Catalysed by choline dehydrogenase: betA (ABZJ_01028).
2) Betaine aldehyde <=> Betaine. Betaine aldehyde + NAD+ + H2O <=> Betaine + NADH + 2 H+ (R02565, EC 1.2.1.8). Catalysed by betaine-aldehyde dehydrogenase: ABZJ_01029. Alternatively: Betaine aldehyde + NADP+ + H2O <=> Betaine + NADPH + 2 H+ (R02566, EC 1.2.1.8). Catalysed by betaine-aldehyde dehydrogenase: ABZJ_01029.

Reaction sequence 48:
1) Phosphatidate <=> CDP-diacylglycerol. CTP + Phosphatidate <=> Diphosphate + CDP-diacylglycerol (R01799, EC 2.7.7.41). Catalysed by phosphatidate cytidylyltransferase: ABZJ_02275.
2) CDP-diacylglycerol <=> Phosphatidylserine. CDP-diacylglycerol + L-Serine <=> CMP + Phosphatidylserine (R01800, EC 2.7.8.8). Catalysed by CDP-diacylglycerol---serine O-phosphatidyltransferase: pssA (ABZJ_03399).
3) Phosphatidylserine <=> Phosphatidylethanolamine. Phosphatidylserine <=> Phosphatidylethanolamine + CO2 (R02055, EC 4.1.1.65). Catalysed by phosphatidylserine decarboxylase: psd (ABZJ_03770).

Reaction sequence 49:
1) Carbamoyl phosphate + L-Ornithine <=> L-Citrulline. Carbamoyl phosphate + L-Ornithine <=> Orthophosphate + L-Citrulline (R01398, EC 2.1.3.3). Catalysed by ornithine carbamoyltransferase: argF (ABZJ_02286).

This pathway is Metabolic pathways - Acinetobacter baumannii MDR-ZJ06.
KEGG pathway abz01100
